29385.324 (emmamglass/PATHGENN): Ascorbate and aldarate metabolism
Organism: Staphylococcus saprophyticus
3 reactions and 7 genes.
The model file names no subsystems; reactions are grouped by the subsystem or pathway that their identifiers have in BiGG, VMH, KEGG or MetaCyc, so a group may be only a fragment of its pathway.
The model names genes by KEGG entries, such as ssp:SSP0762. These are probably homologs, not this organism's own genes.

reaction | equation | compartment | EC | gene rule | PMID
D-Glucuronolactone:NAD+ oxidoreductase | Glucurone + 2 H2O + NAD <=> D-Glucarate + NADH + 3 H+ | cytosol | 1.2.1.3 | ssp:SSP0762 or ssp:SSP0871 or snl:BJD96_13970 or sld:T261_0279 | -
rxn07486 | L-Ascorbate + Protein N-pros-phosphohistidine <=> L-Ascorbate 6-phosphate + Protein histidine | cytosol | 2.7.1.69 | anm:GFC28_739 or vpn:A21D_03954 | -
L-Gulono-1,4-lactone lactonohydrolase | L-Gulonolactone + H2O <=> Gulonate + H+ | cytosol | 3.1.1.17, 3.1.1.25 | lyg:C1N55_02070 | -